One subsystem of AGORA2 Staphylococcus aureus CN79, a genome-scale metabolic model of Staphylococcus aureus CN79, version 2.01: 8 reactions and 9 genes.

- L-Aspartate 4-semialdehyde + Pyruvate ⇌ 4-hydroxy-tetrahydrodipicolinate + H2O + H+ in the cytosol. 4-hydroxy-tetrahydrodipicolinate synthase, encoded by 1242970.3.1335.peg.
- 4-hydroxy-tetrahydrodipicolinate + H+ + NADH ⇌ H2O + NAD+ + 2,3,4,5-Tetrahydrodipicolinate in the cytosol. 4-hydroxy-tetrahydrodipicolinate reductase, encoded by 1242970.3.1336.peg.
- L-glutamate + H2O + H+ + 2,3,4,5-Tetrahydrodipicolinate → LL-2,6-Diaminoheptanedioate + 2-Oxoglutarate in the cytosol. L,L-diaminopimelate aminotransferase (irreversible), encoded by 1242970.3.1337.peg.
- LL-2,6-Diaminoheptanedioate ⇌ meso-2,6-Diaminoheptanedioate in the cytosol. diaminopimelate epimerase (EC 5.1.1.7), encoded by CN79_RS10815. MetaNetX MNXR1432.
- meso-2,6-Diaminoheptanedioate + H+ → CO2 + L-lysine in the cytosol. diaminopimelate decarboxylase (EC 4.1.1.20), encoded by 1242970.3.1617_21.peg. MetaNetX MNXR1430.
- H+ + L-lysine → 1,5-Diaminopentane + CO2 in the cytosol. lysine decarboxylase (EC 4.1.1.18), encoded by CN79_RS06540. MetaNetX MNXR3346.
- 2-Oxoglutarate + N6-Acetyl-LL-2,6-diaminoheptanedioate ⇌ N Acetyl L 2 amino 6 oxopimelate + L-glutamate in the cytosol. Acetyl-L,L-diaminopimelate aminotransferase (EC 2.6.1.-), encoded by 1242970.3.1338.peg or 1242970.3.527.peg. MetaNetX MNXR36038.
- H2O + N6-Acetyl-LL-2,6-diaminoheptanedioate → LL-2,6-Diaminoheptanedioate + Acetate in the cytosol. N-acetyl-L,L-diaminopimelate deacetylase irreversible, encoded by 1242970.3.1339_18.peg.

Subsystem: Lysine metabolism